Purine synthesis in Ralstonia pickettii 12D
Subsystem of AGORA2 Ralstonia pickettii 12D, a genome-scale metabolic model of Ralstonia pickettii 12D, version 2.01. It holds 11 reactions and 10 genes.

- N6-(1,2-Dicarboxyethyl)-AMP <-> AMP + Fumarate in the cytosol. adenylsuccinate lyase (EC 4.3.2.2), encoded by RPIC12D_RS12790.
- (S)-2-[5-Amino-1-(5-phospho-D-ribosyl)imidazole-4-carboxamido]succinate <-> 5-Amino-1-(5-Phospho-D-ribosyl)imidazole-4-carboxamide + Fumarate in the cytosol. adenylosuccinate lyase (EC 4.3.2.2), encoded by RPIC12D_RS12790.
- 10-Formyltetrahydrofolate + 5-Amino-1-(5-Phospho-D-ribosyl)imidazole-4-carboxamide <-> 5-Formamido-1-(5-phospho-D-ribosyl)imidazole-4-carboxamide + 5,6,7,8-Tetrahydrofolate in the cytosol. Phosphoribosylaminoimidazolecarboxamide Formyltransferase (EC 2.1.2.3), encoded by RPIC12D_RS01965 and RPIC12D_RS01965.
- H2O + IMP <-> 5-Formamido-1-(5-phospho-D-ribosyl)imidazole-4-carboxamide in the cytosol. IMP Cyclohydrolase (EC 2.1.2.3, 3.5.4.10), encoded by RPIC12D_RS01965 and RPIC12D_RS01965.
- L-glutamine + H2O + 5-Phospho-alpha-D-ribose 1-diphosphate -> L-glutamate + Diphosphate + 5-Phospho-beta-D-ribosylamine in the cytosol. Glutamine Phosphoribosyldiphosphate Amidotransferase (EC 2.4.2.14), encoded by RPIC12D_RS09095.
- ATP + Glycine + 5-Phospho-beta-D-ribosylamine -> ADP + N1-(5-Phospho-D-ribosyl)glycinamide + H+ + phosphate in the cytosol. phosphoribosylglycinamide synthetase (EC 6.3.4.13), encoded by RPIC12D_RS10030.
- 10-Formyltetrahydrofolate + N1-(5-Phospho-D-ribosyl)glycinamide -> N2-Formyl-N1-(5-phospho-D-ribosyl)glycinamide + H+ + 5,6,7,8-Tetrahydrofolate in the cytosol. phosphoribosylglycinamide formyltransferase, irreversible (EC 2.1.2.2), encoded by RPIC12D_RS11695.
- ATP + N2-Formyl-N1-(5-phospho-D-ribosyl)glycinamide + L-glutamine + H2O -> ADP + 2-(Formamido)-N1-(5-phospho-D-ribosyl)acetamidine + L-glutamate + H+ + phosphate in the cytosol. Phosphoribosylformylglycinamidine Synthase (EC 6.3.5.3), encoded by unknown gene and RPIC12D_RS07655 and RPIC12D_RS07655.
- ATP + 2-(Formamido)-N1-(5-phospho-D-ribosyl)acetamidine -> ADP + 5-amino-1-(5-phospho-D-ribosyl)imidazole + 2 H+ + phosphate in the cytosol. phosphoribosylaminoimidazole synthase (EC 6.3.3.1), encoded by RPIC12D_RS12280.
- 5-amino-1-(5-phospho-D-ribosyl)imidazole + ATP + Bicarbonate -> 5-amino-1-(5-phospho-D-ribosyl)imidazole-4-carboxylate + ADP + H+ + phosphate in the cytosol. Phosphoribosylaminoimidazole carboxylase (EC 4.1.1.21), encoded by RPIC12D_RS02405 and RPIC12D_RS02410.
- 5-amino-1-(5-phospho-D-ribosyl)imidazole-4-carboxylate + L-aspartate + ATP -> (S)-2-[5-Amino-1-(5-phospho-D-ribosyl)imidazole-4-carboxamido]succinate + ADP + H+ + phosphate in the cytosol. phosphoribosylaminoimidazolesuccinocarboxamide synthase (EC 6.3.2.6), encoded by RPIC12D_RS02400.